SRR9219934.asm1 (Gibbons-Lab/2021_microbiome_course_data): penicillin breakdown
Organism: an organism or community that the file does not name
3 reactions and 4 genes.
The model file names no subsystems; reactions are grouped by the subsystem or pathway that their identifiers have in BiGG, VMH, KEGG or MetaCyc, so a group may be only a fragment of its pathway.

1. 6 aminopenicillanic acid transport via outer membrane porin (6APAt1)
   6 Aminopenicillanic acid [extracellular space] <=> 6 Aminopenicillanic acid [periplasm]
   Genes: k141_138_69 or k141_176_131 or k141_194_36 or k141_23_85
   MetaNetX MNXR95094

2. Penicillin Amidase (PENAM), EC 3.5.1.11
   H2O + Penicillin G C16H18N2O4S <=> 6 Aminopenicillanic acid + Phenylacetic acid  (periplasm)
   KEGG R04103; MetaNetX MNXR102481

3. Penicillin transport via outer membrane porin (PENGt1)
   Penicillin G C16H18N2O4S [extracellular space] <=> Penicillin G C16H18N2O4S [periplasm]
   Genes: k141_138_69 or k141_176_131 or k141_194_36 or k141_23_85
   MetaNetX MNXR102484

Genes: k141_138_69, k141_176_131, k141_194_36, k141_23_85